Cell Envelope Biosynthesis in an organism or community that the file does not name
Subsystem of iJN678_acetate (SBGlab/PROMICON), a genome-scale metabolic model of an organism or community that the file does not name. It holds 71 reactions and 35 genes.
The model file names no subsystems; reactions are grouped by the subsystem or pathway that their identifiers have in BiGG, VMH, KEGG or MetaCyc, so a group may be only a fragment of its pathway.

reaction | equation | compartment | EC | gene rule | PMID
3OAR40: 3-oxoacyl-[acyl-carrier-protein] reductase (n-C4:0) | H+ + NADPH + Acetoacetyl-ACP ⇌ (3R)-3-Hydroxyacyl-[acyl-carrier protein] + NADP+ | cytosol | 1.1.1.100 | SGL_RS07245 or SGL_RS12965 or SGL_RS00360 | -
3HAD40: 3-hydroxyacyl-[acyl-carrier-protein] dehydratase (n-C4:0) | (3R)-3-Hydroxyacyl-[acyl-carrier protein] → H2O + But-2-enoyl-[acyl-carrier protein] | cytosol | 4.2.1.58 | SGL_RS08755 | -
EAR40y: Enoyl-[acyl-carrier-protein] reductase (NADPH) (n-C4:0) | But-2-enoyl-[acyl-carrier protein] + H+ + NADPH → NADP+ + Butyryl-ACP (n-C4:0ACP) | cytosol | 2.3.1.86 | SGL_RS04250 | -
3OAS60: 3-oxoacyl-[acyl-carrier-protein] synthase (n-C6:0) | H+ + Malonyl-[acyl-carrier protein] + Butyryl-ACP (n-C4:0ACP) → 3-Oxohexanoyl-[acyl-carrier protein] + Acyl carrier protein + CO2 | cytosol | 2.3.1.86 | SGL_RS05665 or SGL_RS09720 | -
3OAR60: 3-oxoacyl-[acyl-carrier-protein] reductase (n-C6:0) | H+ + NADPH + 3-Oxohexanoyl-[acyl-carrier protein] ⇌ (R)-3-Hydroxyhexanoyl-[acyl-carrier protein] + NADP+ | cytosol | 1.1.1.100, 2.3.1.-, 2.3.1.85 | SGL_RS07245 or SGL_RS12965 or SGL_RS00360 | -
3HAD60: 3-hydroxyacyl-[acyl-carrier-protein] dehydratase (n-C6:0) | (R)-3-Hydroxyhexanoyl-[acyl-carrier protein] → H2O + Trans-Hex-2-enoyl-[acyl-carrier protein] | cytosol | 2.3.1.-, 2.3.1.85, 2.3.1.86 | SGL_RS08755 | -
EAR60y: Enoyl-[acyl-carrier-protein] reductase (NADPH) (n-C6:0) | Trans-Hex-2-enoyl-[acyl-carrier protein] + H+ + NADPH → NADP+ + Hexanoyl-ACP (n-C6:0ACP) | cytosol | 2.3.1.86 | SGL_RS04250 | -
3OAS80: 3-oxoacyl-[acyl-carrier-protein] synthase (n-C8:0) | H+ + Malonyl-[acyl-carrier protein] + Hexanoyl-ACP (n-C6:0ACP) → 3-Oxooctanoyl-[acyl-carrier protein] + Acyl carrier protein + CO2 | cytosol | 2.3.1.86 | SGL_RS05665 or SGL_RS09720 | -
3OAR80: 3-oxoacyl-[acyl-carrier-protein] reductase (n-C8:0) | H+ + NADPH + 3-Oxooctanoyl-[acyl-carrier protein] ⇌ (R)-3-Hydroxyoctanoyl-[acyl-carrier protein] + NADP+ | cytosol | 1.1.1.100, 2.3.1.-, 2.3.1.85 | SGL_RS07245 or SGL_RS12965 or SGL_RS00360 | -
3HAD80: 3-hydroxyacyl-[acyl-carrier-protein] dehydratase (n-C8:0) | (R)-3-Hydroxyoctanoyl-[acyl-carrier protein] → H2O + Trans-Oct-2-enoyl-[acyl-carrier protein] | cytosol | 2.3.1.-, 2.3.1.85, 2.3.1.86 | SGL_RS08755 | -
EAR80y: Enoyl-[acyl-carrier-protein] reductase (NADPH) (n-C8:0) | Trans-Oct-2-enoyl-[acyl-carrier protein] + H+ + NADPH → NADP+ + Octanoyl-ACP (n-C8:0ACP) | cytosol | 2.3.1.86 | SGL_RS04250 | -
3OAS100: 3-oxoacyl-[acyl-carrier-protein] synthase (n-C10:0) | H+ + Malonyl-[acyl-carrier protein] + Octanoyl-ACP (n-C8:0ACP) → 3-Oxodecanoyl-[acyl-carrier protein] + Acyl carrier protein + CO2 | cytosol | 2.3.1.86 | SGL_RS05665 or SGL_RS09720 | -
3OAR100: 3-oxoacyl-[acyl-carrier-protein] reductase (n-C10:0) | 3-Oxodecanoyl-[acyl-carrier protein] + H+ + NADPH ⇌ (R)-3-Hydroxydecanoyl-[acyl-carrier protein] + NADP+ | cytosol | 1.1.1.100, 2.3.1.-, 2.3.1.85 | SGL_RS07245 or SGL_RS12965 or SGL_RS00360 | -
3HAD100: 3-hydroxyacyl-[acyl-carrier-protein] dehydratase (n-C10:0) | (R)-3-Hydroxydecanoyl-[acyl-carrier protein] → H2O + Trans-Dec-2-enoyl-[acyl-carrier protein] | cytosol | 2.3.1.-, 2.3.1.85, 2.3.1.86 | SGL_RS08755 | -
EAR100y: Enoyl-[acyl-carrier-protein] reductase (NADPH) (n-C10:0) | Trans-Dec-2-enoyl-[acyl-carrier protein] + H+ + NADPH → NADP+ + Decanoyl-ACP (n-C10:0ACP) | cytosol | 2.3.1.86 | SGL_RS04250 | -
3OAS120: 3-oxoacyl-[acyl-carrier-protein] synthase (n-C12:0) | H+ + Malonyl-[acyl-carrier protein] + Decanoyl-ACP (n-C10:0ACP) → 3-Oxododecanoyl-[acyl-carrier protein] + Acyl carrier protein + CO2 | cytosol | 2.3.1.86 | SGL_RS05665 or SGL_RS09720 | -
3OAR120: 3-oxoacyl-[acyl-carrier-protein] reductase (n-C12:0) | H+ + NADPH + 3-Oxododecanoyl-[acyl-carrier protein] ⇌ (R)-3-Hydroxydodecanoyl-[acyl-carrier protein] + NADP+ | cytosol | 1.1.1.100, 2.3.1.-, 2.3.1.85 | SGL_RS07245 or SGL_RS12965 or SGL_RS00360 | -
3HAD120: 3-hydroxyacyl-[acyl-carrier-protein] dehydratase (n-C12:0) | (R)-3-Hydroxydodecanoyl-[acyl-carrier protein] → H2O + Trans-Dodec-2-enoyl-[acyl-carrier protein] | cytosol | 2.3.1.-, 2.3.1.85, 2.3.1.86 | SGL_RS08755 | -
EAR120y: Enoyl-[acyl-carrier-protein] reductase (NADPH) (n-C12:0) | Trans-Dodec-2-enoyl-[acyl-carrier protein] + H+ + NADPH → NADP+ + Dodecanoyl-ACP (n-C12:0ACP) | cytosol | 2.3.1.86 | SGL_RS04250 | -
3OAS140: 3-oxoacyl-[acyl-carrier-protein] synthase (n-C14:0) | H+ + Malonyl-[acyl-carrier protein] + Dodecanoyl-ACP (n-C12:0ACP) → 3-Oxotetradecanoyl-[acyl-carrier protein] + Acyl carrier protein + CO2 | cytosol | 2.3.1.86 | SGL_RS05665 or SGL_RS09720 | -
3OAR140: 3-oxoacyl-[acyl-carrier-protein] reductase (n-C14:0) | H+ + NADPH + 3-Oxotetradecanoyl-[acyl-carrier protein] → (R)-3-Hydroxytetradecanoyl-[acyl-carrier protein] + NADP+ | cytosol | 1.1.1.100, 2.3.1.-, 2.3.1.85 | SGL_RS07245 or SGL_RS12965 or SGL_RS00360 | -
3HAD140: 3-hydroxyacyl-[acyl-carrier-protein] dehydratase (n-C14:0) | (R)-3-Hydroxytetradecanoyl-[acyl-carrier protein] → H2O + Trans-Tetradec-2-enoyl-[acyl-carrier protein] | cytosol | 2.3.1.-, 2.3.1.85, 2.3.1.86 | SGL_RS08755 | -
EAR140y: Enoyl-[acyl-carrier-protein] reductase (NADPH) (n-C14:0) | Trans-Tetradec-2-enoyl-[acyl-carrier protein] + H+ + NADPH → NADP+ + Myristoyl-ACP (n-C14:0ACP) | cytosol | 2.3.1.86 | SGL_RS04250 | -
3OAS160: 3-oxoacyl-[acyl-carrier-protein] synthase (n-C16:0) | H+ + Malonyl-[acyl-carrier protein] + Myristoyl-ACP (n-C14:0ACP) → 3-Oxohexadecanoyl-[acyl-carrier protein] + Acyl carrier protein + CO2 | cytosol | 2.3.1.86 | SGL_RS05665 or SGL_RS09720 | -
3OAR160: 3-oxoacyl-[acyl-carrier-protein] reductase (n-C16:0) | H+ + NADPH + 3-Oxohexadecanoyl-[acyl-carrier protein] ⇌ R-3-hydroxypalmitoyl-[acyl-carrier protein] + NADP+ | cytosol | 1.1.1.100, 2.3.1.-, 2.3.1.85 | SGL_RS07245 or SGL_RS12965 or SGL_RS00360 | -
3HAD160: 3-hydroxyacyl-[acyl-carrier-protein] dehydratase (n-C16:0) | R-3-hydroxypalmitoyl-[acyl-carrier protein] → H2O + Trans-Hexadec-2-enoyl-[acyl-carrier protein] | cytosol | 2.3.1.-, 2.3.1.85, 2.3.1.86 | SGL_RS08755 | -
EAR160y: Enoyl-[acyl-carrier-protein] reductase (NADPH) (n-C16:0) | Trans-Hexadec-2-enoyl-[acyl-carrier protein] + H+ + NADPH → NADP+ + Palmitoyl-ACP (n-C16:0ACP) | cytosol | 1.3.1.10 | SGL_RS04250 | -
3OAS180: 3-oxoacyl-[acyl-carrier-protein] synthase (n-C18:0) | H+ + Malonyl-[acyl-carrier protein] + Palmitoyl-ACP (n-C16:0ACP) → 3-Oxooctadecanoyl-[acyl-carrier protein] + Acyl carrier protein + CO2 | cytosol | 2.3.1.41 | SGL_RS05665 or SGL_RS09720 | -
3OAR180: 3-oxoacyl-[acyl-carrier-protein] reductase (n-C18:0) | H+ + NADPH + 3-Oxooctadecanoyl-[acyl-carrier protein] → (R)-3-Hydroxyoctadecanoyl-[acyl-carrier protein] + NADP+ | cytosol | 1.1.1.100 | SGL_RS07245 or SGL_RS12965 or SGL_RS00360 | -
3HAD180: 3-hydroxyacyl-[acyl-carrier-protein] dehydratase (n-C18:0) | (R)-3-Hydroxyoctadecanoyl-[acyl-carrier protein] → H2O + Trans-octadec-2-enoyl-[acyl-carrier protein] | cytosol | 2.3.1.-, 4.2.1.-, 4.2.1.61 | SGL_RS08755 | -
EAR180y: Enoyl-[acyl-carrier-protein] reductase (NADPH) (n-C18:0) | Trans-octadec-2-enoyl-[acyl-carrier protein] + H+ + NADPH → NADP+ + Octadecanoyl-ACP (n-C18:0ACP) | cytosol | 1.3.1.10 | SGL_RS04250 | -
T2DECAI: Trans-2-decenoyl-ACP isomerase | Trans-Dec-2-enoyl-[acyl-carrier protein] ⇌ Cis-dec-3-enoyl-[acyl-carrier protein] (n-C10:1) | cytosol | - | - | -
3OAS121: 3-oxoacyl-[acyl-carrier-protein] synthase (n-C12:1) | H+ + Malonyl-[acyl-carrier protein] + Cis-dec-3-enoyl-[acyl-carrier protein] (n-C10:1) → 3-oxo-cis-dodec-5-enoyl-[acyl-carrier protein] + Acyl carrier protein + CO2 | cytosol | 2.3.1.41 | SGL_RS05665 or SGL_RS09720 | -
3OAR121: 3-oxoacyl-[acyl-carrier-protein] reductase (n-C12:1) | H+ + NADPH + 3-oxo-cis-dodec-5-enoyl-[acyl-carrier protein] → (R)-3-hydroxy-cis-dodec-5-enoyl-[acyl-carrier protein] + NADP+ | cytosol | 1.1.1.100 | SGL_RS07245 | -
3HAD121: 3-hydroxyacyl-[acyl-carrier-protein] dehydratase (n-C12:1) | (R)-3-hydroxy-cis-dodec-5-enoyl-[acyl-carrier protein] → H2O + Trans-3-cis-5-dodecenoyl-[acyl-carrier protein] | cytosol | 4.2.1.61 | SGL_RS08755 | -
EAR121y: Enoyl-[acyl-carrier-protein] reductase (NADPH) (n-C12:1) | Trans-3-cis-5-dodecenoyl-[acyl-carrier protein] + H+ + NADPH → NADP+ + Cis-dodec-5-enoyl-[acyl-carrier protein] (n-C12:1) | cytosol | 1.3.1.10 | SGL_RS04250 | -
3OAS141: 3-oxoacyl-[acyl-carrier-protein] synthase (n-C14:1) | H+ + Malonyl-[acyl-carrier protein] + Cis-dodec-5-enoyl-[acyl-carrier protein] (n-C12:1) → 3-oxo-cis-myristol-7-eoyl-[acyl-carrier protein] + Acyl carrier protein + CO2 | cytosol | 2.3.1.41 | SGL_RS05665 or SGL_RS09720 | -
3OAR141: 3-oxoacyl-[acyl-carrier-protein] reductase (n-C14:1) | H+ + NADPH + 3-oxo-cis-myristol-7-eoyl-[acyl-carrier protein] → (R)-3-hydroxy-cis-myristol-7-eoyl-[acyl-carrier protein] + NADP+ | cytosol | 1.1.1.100 | SGL_RS07245 | -
3HAD141: 3-hydroxyacyl-[acyl-carrier-protein] dehydratase (n-C14:1) | (R)-3-hydroxy-cis-myristol-7-eoyl-[acyl-carrier protein] → H2O + Trans-3-cis-7-myristoleoyl-[acyl-carrier protein] | cytosol | 4.2.1.61 | SGL_RS08755 | -
EAR141y: Enoyl-[acyl-carrier-protein] reductase (NADPH) (n-C14:1) | Trans-3-cis-7-myristoleoyl-[acyl-carrier protein] + H+ + NADPH → NADP+ + Cis-tetradec-7-enoyl-[acyl-carrier protein] (n-C14:1) | cytosol | 1.3.1.10 | SGL_RS04250 | -
3OAS161: 3-oxoacyl-[acyl-carrier-protein] synthase (n-C16:1) | H+ + Malonyl-[acyl-carrier protein] + Cis-tetradec-7-enoyl-[acyl-carrier protein] (n-C14:1) → 3-oxo-cis-palm-9-eoyl-[acyl-carrier protein] + Acyl carrier protein + CO2 | cytosol | 2.3.1.41 | SGL_RS05665 or SGL_RS09720 | -
3OAR161: 3-oxoacyl-[acyl-carrier-protein] reductase (n-C16:1) | H+ + NADPH + 3-oxo-cis-palm-9-eoyl-[acyl-carrier protein] → (R)-3-hydroxy-cis-palm-9-eoyl-[acyl-carrier protein] + NADP+ | cytosol | 1.1.1.100 | SGL_RS07245 | -
3HAD161: 3-hydroxyacyl-[acyl-carrier-protein] dehydratase (n-C16:1) | (R)-3-hydroxy-cis-palm-9-eoyl-[acyl-carrier protein] → H2O + Trans-3-cis-9-palmitoleoyl-[acyl-carrier protein] | cytosol | 4.2.1.61 | SGL_RS08755 | -
EAR161y: Enoyl-[acyl-carrier-protein] reductase (NADPH) (n-C16:1) | Trans-3-cis-9-palmitoleoyl-[acyl-carrier protein] + H+ + NADPH → NADP+ + Cis-hexadec-9-enoyl-[acyl-carrier protein] (n-C16:1) | cytosol | 1.3.1.10 | SGL_RS04250 | -
3OAS181: 3-oxoacyl-[acyl-carrier-protein] synthase (n-C18:1) | H+ + Malonyl-[acyl-carrier protein] + Cis-hexadec-9-enoyl-[acyl-carrier protein] (n-C16:1) → 3-oxo-cis-vacc-11-enoyl-[acyl-carrier protein] + Acyl carrier protein + CO2 | cytosol | 2.3.1.179 | SGL_RS05665 or SGL_RS09720 | -
3OAR181: 3-oxoacyl-[acyl-carrier-protein] reductase (n-C18:1) | H+ + NADPH + 3-oxo-cis-vacc-11-enoyl-[acyl-carrier protein] → (R)-3-hydroxy-cis-vacc-11-enoyl-[acyl-carrier protein] + NADP+ | cytosol | 1.1.1.100 | SGL_RS07245 | -
3HAD181: 3-hydroxyacyl-[acyl-carrier-protein] dehydratase (n-C18:1) | (R)-3-hydroxy-cis-vacc-11-enoyl-[acyl-carrier protein] → H2O + Trans-3-cis-11-vacceoyl-[acyl-carrier protein] | cytosol | 4.2.1.61 | SGL_RS08755 | -
EAR181y: Enoyl-[acyl-carrier-protein] reductase (NADPH) (n-C18:1) | Trans-3-cis-11-vacceoyl-[acyl-carrier protein] + H+ + NADPH → NADP+ + Cis-octadec-11-enoyl-[acyl-carrier protein] (n-C18:1) | cytosol | 1.3.1.10 | SGL_RS04250 | -
ALAALAr: D-alanine-D-alanine ligase (reversible) | ATP + 2 D-Alanine ⇌ ADP + H+ + Phosphate + D-Alanyl-D-alanine | cytosol | 6.3.2.4 | SGL_RS07575 | -
UGMDDS: UDP-N-acetylmuramoyl-L-alanyl-D-glutamyl-meso-2,6-diaminopimeloyl-D-alanyl-D-alanine synthetase | ATP + D-Alanyl-D-alanine + UDP-N-acetylmuramoyl-L-alanyl-D-gamma-glutamyl-meso-2,6-diaminopimelate → ADP + H+ + Phosphate + UDP-N-acetylmuramoyl-L-alanyl-D-glutamyl-meso-2,6-diaminopimeloyl-D-alanyl-D-alanine | cytosol | 6.3.2.10 | SGL_RS10140 | -
PAPPT3: Phospho-N-acetylmuramoyl-pentapeptide-transferase (meso-2,6-diaminopimelate) | Undecaprenyl phosphate + UDP-N-acetylmuramoyl-L-alanyl-D-glutamyl-meso-2,6-diaminopimeloyl-D-alanyl-D-alanine → UMP + Undecaprenyl-diphospho-N-acetylmuramoyl-L-alanyl-D-glutamyl-meso-2,6-diaminopimeloyl-D-alanyl-D-alanine | cytosol | 2.7.8.13 | SGL_RS16390 | -
UAGPT3: UDP-N-acetylglucosamine-N-acetylmuramyl-(pentapeptide)pyrophosphoryl-undecaprenol N-acetylglucosamine transferase | Undecaprenyl-diphospho-N-acetylmuramoyl-L-alanyl-D-glutamyl-meso-2,6-diaminopimeloyl-D-alanyl-D-alanine + UDP-N-acetyl-D-glucosamine → H+ + UDP + Undecaprenyl-diphospho-N-acetylmuramoyl-(N-acetylglucosamine)-L-ala-D-glu-meso-2,6-diaminopimeloyl-D-ala-D-ala | cytosol | 2.4.1.227 | SGL_RS17830 | -
GALUi: UTP-glucose-1-phosphate uridylyltransferase (irreversible) | H+ + UTP + D-Glucose 1-phosphate ⇌ Diphosphate + UDPglucose | cytosol | 2.7.7.64, 2.7.7.9 | SGL_RS15915 | -
GLUR: Glutamate racemase | D-Glutamate ⇌ L-Glutamate | cytosol | 5.1.1.3 | SGL_RS08125 | -
G1PACT: Glucosamine-1-phosphate N-acetyltransferase | Acetyl-CoA + D-Glucosamine 1-phosphate → H+ + CoA + N-Acetyl-D-glucosamine 1-phosphate | cytosol | 2.3.1.157, 2.3.1.4 | SGL_RS16850 | -
UAGDP: UDP-N-acetylglucosamine diphosphorylase | H+ + UTP + N-Acetyl-D-glucosamine 1-phosphate → Diphosphate + UDP-N-acetyl-D-glucosamine | cytosol | 2.7.7.23 | SGL_RS16850 | -
UAGCVT: UDP-N-acetylglucosamine 1-carboxyvinyltransferase | Phosphoenolpyruvate + UDP-N-acetyl-D-glucosamine → Phosphate + UDP-N-acetyl-3-O-(1-carboxyvinyl)-D-glucosamine | cytosol | 2.5.1.7 | SGL_RS13460 | -
UAPGR: UDP-N-acetylenolpyruvoylglucosamine reductase | H+ + NADPH + UDP-N-acetyl-3-O-(1-carboxyvinyl)-D-glucosamine → NADP+ + UDP-N-acetylmuramate | cytosol | 1.3.1.98 | SGL_RS17055 | -
UAMAS: UDP-N-acetylmuramoyl-L-alanine synthetase | ATP + L-Alanine + UDP-N-acetylmuramate → ADP + H+ + Phosphate + UDP-N-acetylmuramoyl-L-alanine | cytosol | 6.3.2.8 | SGL_RS17050 | -
UAMAGS: UDP-N-acetylmuramoyl-L-alanyl-D-glutamate synthetase | ATP + D-Glutamate + UDP-N-acetylmuramoyl-L-alanine → ADP + H+ + Phosphate + UDP-N-acetylmuramoyl-L-alanyl-D-glutamate | cytosol | 6.3.2.9 | SGL_RS07755 | -
UAAGDS: UDP-N-acetylmuramoyl-L-alanyl-D-glutamyl-meso-2,6-diaminopimelate synthetase | ATP + Meso-2,6-Diaminoheptanedioate + UDP-N-acetylmuramoyl-L-alanyl-D-glutamate → ADP + H+ + Phosphate + UDP-N-acetylmuramoyl-L-alanyl-D-gamma-glutamyl-meso-2,6-diaminopimelate | cytosol | 6.3.2.13 | SGL_RS16625 | -
G1PTT: Glucose-1-phosphate thymidylyltransferase | H+ + DTTP + D-Glucose 1-phosphate → Diphosphate + DTDPglucose | cytosol | 2.7.7.24 | SGL_RS13560 | -
TDPGDH: DTDPglucose 4,6-dehydratase | DTDPglucose → H2O + DTDP-4-dehydro-6-deoxy-D-glucose | cytosol | 4.2.1.46 | SGL_RS09825 or SGL_RS15130 | -
TDPDRE: DTDP-4-dehydrorhamnose 3,5-epimerase | DTDP-4-dehydro-6-deoxy-D-glucose → DTDP-4-dehydro-6-deoxy-L-mannose | cytosol | 5.1.3.13 | SGL_RS03555 or SGL_RS12335 | -
TDPDRR: DTDP-4-dehydrorhamnose reductase | H+ + NADPH + DTDP-4-dehydro-6-deoxy-L-mannose → NADP+ + DTDP-L-rhamnose | cytosol | 1.1.1.133 | SGL_RS02095 | -
GF6PTA: Glutamine-fructose-6-phosphate transaminase | L-Glutamine + D-Fructose 6-phosphate → L-Glutamate + D-Glucosamine 6-phosphate | cytosol | 2.6.1.16 | SGL_RS02630 | -
PGAMT: Phosphoglucosamine mutase | D-Glucosamine 1-phosphate ⇌ D-Glucosamine 6-phosphate | cytosol | 5.4.2.10 | SGL_RS07655 | -
MAN1PT2: Mannose-1-phosphate guanylyltransferase (GDP) | H+ + GDP + D-Mannose 1-phosphate → Phosphate + GDP-D-mannose | cytosol | 2.7.7.22 | SGL_RS10610 or SGL_RS06150 | -
GMAND: GDP-D-mannose dehydratase | GDP-D-mannose → H2O + GDP-4-dehydro-6-deoxy-D-mannose | cytosol | 4.2.1.47 | SGL_RS01905 or SGL_RS03665 | -
MI1PP: Myo-inositol 1-phosphatase | H2O + 1D-myo-Inositol 1-phosphate → Phosphate + Myo-Inositol | cytosol | 3.1.3.25 | SGL_RS17125 or SGL_RS10525 or SGL_RS08510 | -
UDCPDP: Undecaprenyl-diphosphatase | H2O + Undecaprenyl diphosphate → H+ + Phosphate + Undecaprenyl phosphate | cytosol | - | SGL_RS13530 | -

Genes: SGL_RS08755, SGL_RS07245, SGL_RS12965, SGL_RS00360, SGL_RS05665, SGL_RS09720, SGL_RS07575, SGL_RS15915, SGL_RS04250, SGL_RS08125, SGL_RS01905, SGL_RS03665, SGL_RS16850, SGL_RS13560, SGL_RS02630, SGL_RS10610, SGL_RS06150, SGL_RS17125, SGL_RS10525, SGL_RS08510, SGL_RS16390, SGL_RS17055, SGL_RS07655, SGL_RS02095, SGL_RS03555, SGL_RS12335, SGL_RS09825, SGL_RS15130, SGL_RS13530, SGL_RS16625, SGL_RS13460, SGL_RS17830, SGL_RS07755, SGL_RS17050, SGL_RS10140